One subsystem of KBase model GCF_000017405.1, a genome-scale metabolic model of Brucella anthropi ATCC 49188: 5 reactions and 14 genes.
The model file names no subsystems; reactions are grouped by the subsystem or pathway that their identifiers have in BiGG, VMH, KEGG or MetaCyc, so a group may be only a fragment of its pathway.

1. 3-Oxopropanoate:NAD+ oxidoreductase (decarboxylating, CoA-acetylating), EC 1.2.1.18, 1.2.1.27
   NAD + CoA + 3-Oxopropanoate ⇌ NADH + CO2 + Acetyl-CoA  (cytosol)
   Genes: OANT_RS05530
   KEGG R00705

2. L-Alanine:3-oxopropanoate aminotransferase, EC 2.6.1.18
   L-Alanine + 3-Oxopropanoate ⇌ Pyruvate + beta-Alanine  (cytosol)
   Genes: OANT_RS01010 and OANT_RS07445
   KEGG R00907

3. 3-aminopropanal:NAD+ oxidoreductase, EC 1.2.1.-, 1.2.1.19, 1.2.1.3
   NADH + 2 H+ + beta-Alanine ⇌ H2O + NAD + 3-Aminopropanal  (cytosol)
   Genes: OANT_RS01440 and OANT_RS06645 and OANT_RS14705 and OANT_RS01665 and OANT_RS06835 and OANT_RS20025 and OANT_RS24665
   KEGG R00904

4. (R)-Pantoate:beta-alanine ligase (AMP-forming), EC 6.3.2.1
   ATP + beta-Alanine + Pantoate → PPi + AMP + 2 H+ + PAN  (cytosol)
   Genes: OANT_RS02230
   KEGG R02473

5. 3-Hydroxypropionyl-CoA hydro-lyase, EC 4.2.1.116, 4.2.1.17
   3-Hydroxypropanoyl-CoA ⇌ H2O + Acrylyl-CoA  (cytosol)
   Genes: OANT_RS02745 and OANT_RS20725 and OANT_RS20710
   KEGG R03045

Genes: OANT_RS05530, OANT_RS01010, OANT_RS07445, OANT_RS02745, OANT_RS20725, OANT_RS20710, OANT_RS01440, OANT_RS06645, OANT_RS14705, OANT_RS01665, OANT_RS06835, OANT_RS20025, OANT_RS24665, OANT_RS02230

Subsystem: beta-Alanine metabolism